One subsystem of AGORA2 Streptococcus equinus ATCC 9812, a genome-scale metabolic model of Streptococcus equinus ATCC 9812, version 2.01: 11 reactions and 10 genes.

reaction | equation | compartment | EC | gene rule | PMID
adenylsuccinate lyase | N6-(1,2-Dicarboxyethyl)-AMP <=> AMP + Fumarate | cytosol | 4.3.2.2 | 525379.3.peg.1391 | -
adenylosuccinate lyase | (S)-2-[5-Amino-1-(5-phospho-D-ribosyl)imidazole-4-carboxamido]succinate <=> 5-Amino-1-(5-Phospho-D-ribosyl)imidazole-4-carboxamide + Fumarate | cytosol | 4.3.2.2 | 525379.3.peg.1391 | -
Phosphoribosylaminoimidazolecarboxamide Formyltransferase | 10-Formyltetrahydrofolate + 5-Amino-1-(5-Phospho-D-ribosyl)imidazole-4-carboxamide <=> 5-Formamido-1-(5-phospho-D-ribosyl)imidazole-4-carboxamide + 5,6,7,8-Tetrahydrofolate | cytosol | 2.1.2.3 | 525379.3.1397_12.peg | -
IMP Cyclohydrolase | H2O + IMP <=> 5-Formamido-1-(5-phospho-D-ribosyl)imidazole-4-carboxamide | cytosol | 2.1.2.3, 3.5.4.10 | 525379.3.1397_12.peg | -
Glutamine Phosphoribosyldiphosphate Amidotransferase | L-glutamine + H2O + 5-Phospho-alpha-D-ribose 1-diphosphate => L-glutamate + Diphosphate + 5-Phospho-beta-D-ribosylamine | cytosol | 2.4.2.14 | 525379.3.1400.peg | -
phosphoribosylglycinamide synthetase | ATP + Glycine + 5-Phospho-beta-D-ribosylamine => ADP + N1-(5-Phospho-D-ribosyl)glycinamide + H+ + phosphate | cytosol | 6.3.4.13 | 525379.3.1396.peg | -
phosphoribosylglycinamide formyltransferase, irreversible | 10-Formyltetrahydrofolate + N1-(5-Phospho-D-ribosyl)glycinamide => N2-Formyl-N1-(5-phospho-D-ribosyl)glycinamide + H+ + 5,6,7,8-Tetrahydrofolate | cytosol | 2.1.2.2 | 525379.3.1398_3.peg | -
Phosphoribosylformylglycinamidine Synthase | ATP + N2-Formyl-N1-(5-phospho-D-ribosyl)glycinamide + L-glutamine + H2O => ADP + 2-(Formamido)-N1-(5-phospho-D-ribosyl)acetamidine + L-glutamate + H+ + phosphate | cytosol | 6.3.5.3 | 525379.3.1401_5_6.peg or 525379.3.1401_5_6.peg | -
phosphoribosylaminoimidazole synthase | ATP + 2-(Formamido)-N1-(5-phospho-D-ribosyl)acetamidine => ADP + 5-amino-1-(5-phospho-D-ribosyl)imidazole + 2 H+ + phosphate | cytosol | 6.3.3.1 | 525379.3.1399_8.peg | -
Phosphoribosylaminoimidazole carboxylase | 5-amino-1-(5-phospho-D-ribosyl)imidazole + ATP + Bicarbonate => 5-amino-1-(5-phospho-D-ribosyl)imidazole-4-carboxylate + ADP + H+ + phosphate | cytosol | 4.1.1.21 | 525379.3.1393_9.peg or 525379.3.1394_22.peg | -
phosphoribosylaminoimidazolesuccinocarboxamide synthase | 5-amino-1-(5-phospho-D-ribosyl)imidazole-4-carboxylate + L-aspartate + ATP => (S)-2-[5-Amino-1-(5-phospho-D-ribosyl)imidazole-4-carboxamido]succinate + ADP + H+ + phosphate | cytosol | 6.3.2.6 | 525379.3.1402_10.peg | -

Subsystem: Purine synthesis